Generated by homology with MetaCyc database (JunGeng/Microbiota-D3): guanosine ribonucleotides de novo biosynthesis
Organism: Streptococcus anginosus C238
4 reactions and 4 genes.

- IMP + NAD+ + H2O <-> NADH + H+ + XMP in the system. IMP dehydrogenase;inosine-5'-monophosphate dehydrogenase;inosine 5'-monophosphate dehydrogenase (EC 1.1.1.205), encoded by WP_003038256.1.
- ATP + L-glutamine + H2O + XMP -> AMP + L-glutamate + GMP + diphosphate + 2 H+ in the system. GMP synthase;xanthosine-5'-phosphate:L-glutamine amido-ligase (AMP-forming) (EC 6.3.5.2), encoded by WP_020999607.1.
- ATP + GMP <-> ADP + GDP in the system. GMP kinase;guanylate kinase (EC 2.7.4.8), encoded by WP_003036402.1.
- ATP + GDP -> ADP + GTP in the system. GDP kinase (EC 2.7.4.6), encoded by WP_003035659.1.

Genes: WP_003038256.1, WP_003036402.1, WP_020999607.1, WP_003035659.1